L-cysteine biosynthesis I in an organism or community that the file does not name
Subsystem of Core_model_1_0_0_alpha (Subasree514/Flux_Simulations), a genome-scale metabolic model of an organism or community that the file does not name. It holds 4 reactions.

1. SERINE-O-ACETTRAN-RXN:Serine O-acetyltransferase, EC 2.3.1.30
   L-Serine + ACETYL-COA -> O-Acetyl-L-serine + CO-A  (cytoplasm)

2. ACSERLY-RXN:Cysteine synthase, EC 2.5.1.47
   O-Acetyl-L-serine + H2S -> Acetate + L-Cysteine + H+  (cytoplasm)

3. SERINE-O-ACETTRAN-RXN:Serine O-acetyltransferase, EC 2.3.1.30
   ACETYL-COA + L-Serine -> CO-A + O-Acetyl-L-serine  (plastid)

4. ACSERLY-RXN:Cysteine synthase, EC 2.5.1.47
   O-Acetyl-L-serine + H2S -> L-Cysteine + Acetate + H+  (plastid)